Gut microbiome atlas model msp_0022: Phenylpropanoid biosynthesis
Organism: Bacteroides finegoldii (metagenomic species pangenome msp_0022)
9 reactions.
The model file names no subsystems; reactions are grouped by the subsystem or pathway that their identifiers have in BiGG, VMH, KEGG or MetaCyc, so a group may be only a fragment of its pathway.

1. 3,4-Dihydroxy-trans-cinnamate:CoA ligase (AMP-forming), EC 6.2.1.12
   ATP + CoA + H+ + Caffeate => PPi + AMP + Caffeoyl-CoA  (cytosol)

2. Ferulate:CoA ligase (AMP-forming), EC 6.2.1.12
   ATP + CoA + H+ + Ferulate => PPi + AMP + Feruloyl-CoA  (cytosol)

3. Sinapate:CoA ligase (AMP-forming), EC 6.2.1.12
   ATP + CoA + H+ + Sinapate => PPi + AMP + Sinapoyl-CoA  (cytosol)

4. S-adenosyl-L-methionine:caffeoyl-CoA 3-O-methyltransferase, EC 2.1.1.104
   S-Adenosyl-L-methionine + 5-Hydroxyferuloyl-CoA <=> S-Adenosyl-homocysteine + H+ + Sinapoyl-CoA  (cytosol)

5. trans-Cinnamate:CoA ligase (AMP-forming), EC 6.2.1.12
   ATP + CoA + H+ + (E)-Cinnamate => PPi + AMP + Cinnamoyl-CoA  (cytosol)

6. phenylacrylic acid decarboxylase, EC 4.1.1.-
   H+ + 4-Coumarate => CO2 + 4-Vinylphenol  (cytosol)

7. rxn02415, EC 4.1.1.-
   H+ + Caffeate => CO2 + 3,4-Dihydroxystyrene  (cytosol)

8. beta-D-Glucosyl-2-coumarinate glucohydrolase, EC 3.2.1.21
   H2O + beta-D-Glucosyl-2-coumarinate => D-Glucose + 2-Coumarinate  (cytosol)

9. 4-coumarate:CoA ligase (AMP-forming), EC 6.2.1.12
   ATP + CoA + H+ + 5-Hydroxyferulate => PPi + AMP + 5-Hydroxyferuloyl-CoA  (cytosol)